A KEGG organism pathway
Organism: eko (part 1 of 2)
The steps and any description are KEGG's general ones. This genome's genes are matched to them by orthology.

Reaction sequence 1:
(1) L-Glutamate => L-Glutamyl-tRNA(Glu). tRNA(Glu) + L-Glutamate + ATP <=> L-Glutamyl-tRNA(Glu) + Diphosphate + AMP (R05578, EC 6.1.1.17). Catalysed by glutamyl-tRNA synthetase: EKO11_1322.
(2) L-Glutamyl-tRNA(Glu) => (S)-4-Amino-5-oxopentanoate. L-Glutamyl-tRNA(Glu) + NADPH + H+ <=> (S)-4-Amino-5-oxopentanoate + tRNA(Glu) + NADP+ (R04109, EC 1.2.1.70). Catalysed by glutamyl-tRNA reductase: EKO11_2644.
(3) (S)-4-Amino-5-oxopentanoate => 5-Aminolevulinate. 5-Aminolevulinate <=> (S)-4-Amino-5-oxopentanoate (R02272, EC 5.4.3.8). Catalysed by glutamate-1-semialdehyde 2,1-aminomutase: EKO11_3762.
(4) 5-Aminolevulinate => Porphobilinogen. 2 5-Aminolevulinate <=> Porphobilinogen + 2 H2O (R00036, EC 4.2.1.24). Catalysed by porphobilinogen synthase: EKO11_3476.
(5) Porphobilinogen => Hydroxymethylbilane. 4 Porphobilinogen + H2O <=> Hydroxymethylbilane + 4 Ammonia (R00084, EC 2.5.1.61). Catalysed by hydroxymethylbilane synthase: EKO11_4554.
(6) Hydroxymethylbilane => Uroporphyrinogen III. Hydroxymethylbilane <=> Uroporphyrinogen III + H2O (R03165, EC 4.2.1.75). Catalysed by uroporphyrinogen-III synthase: EKO11_4555.
(7) Uroporphyrinogen III => Coproporphyrinogen III. Uroporphyrinogen III <=> Coproporphyrinogen III + 4 CO2 (R03197, EC 4.1.1.37). Catalysed by uroporphyrinogen decarboxylase: EKO11_4324.
(8) Coproporphyrinogen III => Protoporphyrinogen IX. Coproporphyrinogen III + Oxygen <=> Protoporphyrinogen IX + 2 CO2 + 2 H2O (R03220, EC 1.3.3.3). Catalysed by coproporphyrinogen III oxidase: EKO11_1293. Alternatively: Coproporphyrinogen III + 2 S-Adenosyl-L-methionine <=> Protoporphyrinogen IX + 2 CO2 + 2 L-Methionine + 2 5'-Deoxyadenosine (R06895, EC 1.3.98.3). Catalysed by oxygen-independent coproporphyrinogen III oxidase: EKO11_4497.
(9) Protoporphyrinogen IX => Protoporphyrin. Protoporphyrinogen IX + 3 Quinone <=> Protoporphyrin + 3 Hydroquinone (R09489, EC 1.3.5.3). Catalysed by menaquinone-dependent protoporphyrinogen oxidase: EKO11_4509.
(10) Protoporphyrin => Heme. Protoporphyrin + Fe2+ <=> Heme + 2 H+ (R00310, EC 4.98.1.1). Catalysed by protoporphyrin/coproporphyrin ferrochelatase: EKO11_3372.

Reaction sequence 2:
(1) Malonyl-[acyl-carrier protein] => Malonyl-[acp] methyl ester. S-Adenosyl-L-methionine + Malonyl-[acyl-carrier protein] <=> S-Adenosyl-L-homocysteine + Malonyl-[acp] methyl ester (R09543, EC 2.1.1.197). Catalysed by malonyl-CoA O-methyltransferase: EKO11_3109.
(2) Malonyl-[acp] methyl ester => 3-Ketoglutaryl-[acp] methyl ester. Malonyl-[acp] methyl ester + Malonyl-[acyl-carrier protein] <=> 3-Ketoglutaryl-[acp] methyl ester + CO2 + Acyl-carrier protein (R10115, EC 2.3.1.179, 2.3.1.41). Catalysed by 3-oxoacyl-[acyl-carrier-protein] synthase I: EKO11_1442; 3-oxoacyl-[acyl-carrier-protein] synthase II: EKO11_2739.
(3) 3-Ketoglutaryl-[acp] methyl ester => 3-Hydroxyglutaryl-[acp] methyl ester. 3-Ketoglutaryl-[acp] methyl ester + NADPH + H+ <=> 3-Hydroxyglutaryl-[acp] methyl ester + NADP+ (R10116, EC 1.1.1.100). Catalysed by 3-oxoacyl-[acyl-carrier protein] reductase: EKO11_2741.
(4) 3-Hydroxyglutaryl-[acp] methyl ester => Enoylglutaryl-[acp] methyl ester. 3-Hydroxyglutaryl-[acp] methyl ester <=> Enoylglutaryl-[acp] methyl ester + H2O (R10117, EC 4.2.1.59). Catalysed by 3-hydroxyacyl-[acyl-carrier-protein] dehydratase: EKO11_3738.
(5) Enoylglutaryl-[acp] methyl ester => Glutaryl-[acp] methyl ester. Enoylglutaryl-[acp] methyl ester + NADPH + H+ <=> Glutaryl-[acp] methyl ester + NADP+ (R10118, EC 1.3.1.10). Catalysed by enoyl-[acyl-carrier protein] reductase I: EKO11_2562.
(6) Glutaryl-[acp] methyl ester => 3-Ketopimeloyl-[acp] methyl ester. Glutaryl-[acp] methyl ester + Malonyl-[acyl-carrier protein] <=> 3-Ketopimeloyl-[acp] methyl ester + CO2 + Acyl-carrier protein (R10119, EC 2.3.1.179, 2.3.1.41). Catalysed by 3-oxoacyl-[acyl-carrier-protein] synthase I: EKO11_1442; 3-oxoacyl-[acyl-carrier-protein] synthase II: EKO11_2739.
(7) 3-Ketopimeloyl-[acp] methyl ester => 3-Hydroxypimeloyl-[acp] methyl ester. 3-Ketopimeloyl-[acp] methyl ester + NADPH + H+ <=> 3-Hydroxypimeloyl-[acp] methyl ester + NADP+ (R10120, EC 1.1.1.100). Catalysed by 3-oxoacyl-[acyl-carrier protein] reductase: EKO11_2741.
(8) 3-Hydroxypimeloyl-[acp] methyl ester => Enoylpimeloyl-[acp] methyl ester. 3-Hydroxypimeloyl-[acp] methyl ester <=> Enoylpimeloyl-[acp] methyl ester + H2O (R10121, EC 4.2.1.59). Catalysed by 3-hydroxyacyl-[acyl-carrier-protein] dehydratase: EKO11_3738.
(9) Enoylpimeloyl-[acp] methyl ester => Pimeloyl-[acyl-carrier protein] methyl ester. Enoylpimeloyl-[acp] methyl ester + NADPH + H+ <=> Pimeloyl-[acyl-carrier protein] methyl ester + NADP+ (R10122, EC 1.3.1.10). Catalysed by enoyl-[acyl-carrier protein] reductase I: EKO11_2562.
(10) Pimeloyl-[acyl-carrier protein] methyl ester => Pimeloyl-[acyl-carrier protein]. Pimeloyl-[acyl-carrier protein] methyl ester + H2O <=> Pimeloyl-[acyl-carrier protein] + Methanol (R09725, EC 3.1.1.85). Catalysed by pimeloyl-[acyl-carrier protein] methyl ester esterase: EKO11_0331.

Reaction sequence 3:
(1) Chorismate <=> Isochorismate (R01717, EC 5.4.4.2). Catalysed by menaquinone-specific isochorismate synthase: EKO11_1498.
(2) Isochorismate => 2-Succinyl-5-enolpyruvyl-6-hydroxy-3-cyclohexene-1-carboxylate. Isochorismate + 2-Oxoglutarate <=> 2-Succinyl-5-enolpyruvyl-6-hydroxy-3-cyclohexene-1-carboxylate + CO2 (R08165, EC 2.2.1.9). Catalysed by 2-succinyl-5-enolpyruvyl-6-hydroxy-3-cyclohexene-1-carboxylate synthase: EKO11_1499.
(3) 2-Succinyl-5-enolpyruvyl-6-hydroxy-3-cyclohexene-1-carboxylate => (1R,6R)-6-Hydroxy-2-succinylcyclohexa-2,4-diene-1-carboxylate. 2-Succinyl-5-enolpyruvyl-6-hydroxy-3-cyclohexene-1-carboxylate <=> (1R,6R)-6-Hydroxy-2-succinylcyclohexa-2,4-diene-1-carboxylate + Pyruvate (R08166, EC 4.2.99.20). Catalysed by 2-succinyl-6-hydroxy-2,4-cyclohexadiene-1-carboxylate synthase: EKO11_1500.
(4) (1R,6R)-6-Hydroxy-2-succinylcyclohexa-2,4-diene-1-carboxylate => 2-Succinylbenzoate. 2-Succinylbenzoate + H2O <=> (1R,6R)-6-Hydroxy-2-succinylcyclohexa-2,4-diene-1-carboxylate (R04031, EC 4.2.1.113). Catalysed by o-succinylbenzoate synthase: EKO11_1502.
(5) 2-Succinylbenzoate => 2-Succinylbenzoyl-CoA. ATP + 2-Succinylbenzoate + CoA <=> AMP + Diphosphate + 2-Succinylbenzoyl-CoA (R04030, EC 6.2.1.26). Catalysed by o-succinylbenzoate---CoA ligase: EKO11_1503.
(6) 2-Succinylbenzoyl-CoA => 1,4-Dihydroxy-2-naphthoyl-CoA. 2-Succinylbenzoyl-CoA <=> 1,4-Dihydroxy-2-naphthoyl-CoA + H2O (R07263, EC 4.1.3.36). Catalysed by naphthoate synthase: EKO11_1501.
(7) 1,4-Dihydroxy-2-naphthoyl-CoA => 1,4-Dihydroxy-2-naphthoate. 1,4-Dihydroxy-2-naphthoyl-CoA + H2O <=> 1,4-Dihydroxy-2-naphthoate + CoA (R07262, EC 3.1.2.28). Catalysed by 1,4-dihydroxy-2-naphthoyl-CoA hydrolase: EKO11_2089.
(8) 1,4-Dihydroxy-2-naphthoate + all-trans-Polyprenyl diphosphate => Demethylmenaquinol. all-trans-Polyprenyl diphosphate + 1,4-Dihydroxy-2-naphthoate <=> Demethylmenaquinol + Diphosphate + CO2 (R10757, EC 2.5.1.74). Catalysed by 1,4-dihydroxy-2-naphthoate polyprenyltransferase: EKO11_4385.
(9) Demethylmenaquinol => Menaquinol. Demethylmenaquinol + S-Adenosyl-L-methionine <=> Menaquinol + S-Adenosyl-L-homocysteine (R09736, EC 2.1.1.163). Catalysed by demethylmenaquinone methyltransferase / 2-methoxy-6-polyprenyl-1,4-benzoquinol methylase: EKO11_4524.

Reaction sequence 4:
(1) Chorismate <=> 4-Hydroxybenzoate. 4-Hydroxybenzoate + Pyruvate <=> Chorismate (R01302, EC 4.1.3.40). Catalysed by chorismate lyase: EKO11_4281.
(2) 4-Hydroxybenzoate + all-trans-Polyprenyl diphosphate => 4-Hydroxy-3-polyprenylbenzoate. all-trans-Polyprenyl diphosphate + 4-Hydroxybenzoate <=> 4-Hydroxy-3-polyprenylbenzoate + Diphosphate (R05000, EC 2.5.1.39). Catalysed by 4-hydroxybenzoate polyprenyltransferase: EKO11_4280.
(3) 4-Hydroxy-3-polyprenylbenzoate => 2-Polyprenylphenol. 2-Polyprenylphenol + CO2 <=> 4-Hydroxy-3-polyprenylbenzoate (R04985, EC 4.1.1.98). Catalysed by 4-hydroxy-3-polyprenylbenzoate decarboxylase: EKO11_4516; flavin prenyltransferase: EKO11_1030, EKO11_1454.
(4) 2-Polyprenylphenol => 2-Polyprenyl-6-hydroxyphenol. 2-Polyprenylphenol + NADPH + H+ + Oxygen <=> 2-Polyprenyl-6-hydroxyphenol + NADP+ + H2O (R08768, EC 1.14.13.240). Catalysed by 2-polyprenylphenol 6-hydroxylase: EKO11_0825.
(5) 2-Polyprenyl-6-hydroxyphenol => 2-Polyprenyl-6-methoxyphenol. 2-Polyprenyl-6-hydroxyphenol + S-Adenosyl-L-methionine <=> 2-Polyprenyl-6-methoxyphenol + S-Adenosyl-L-homocysteine (R08769, EC 2.1.1.222). Catalysed by 2-polyprenyl-6-hydroxyphenyl methylase / 3-demethylubiquinone-9 3-methyltransferase: EKO11_1530.
(6) 2-Polyprenyl-6-methoxyphenol => 2-Methoxy-6-all-trans-polyprenyl-1,4-benzoquinol. 2-Polyprenyl-6-methoxyphenol + Oxygen <=> 2-Methoxy-6-all-trans-polyprenyl-1,4-benzoquinol + H2O (R12658, EC 1.14.13.-). Catalysed by 2-octaprenyl-6-methoxyphenol hydroxylase: EKO11_0824.
(7) 2-Methoxy-6-all-trans-polyprenyl-1,4-benzoquinol => 5-Methoxy-2-methyl-3-(all-trans-polyprenyl)benzene-1,4-diol. S-Adenosyl-L-methionine + 2-Methoxy-6-all-trans-polyprenyl-1,4-benzoquinol <=> S-Adenosyl-L-homocysteine + 5-Methoxy-2-methyl-3-(all-trans-polyprenyl)benzene-1,4-diol (R09737, EC 2.1.1.201). Catalysed by demethylmenaquinone methyltransferase / 2-methoxy-6-polyprenyl-1,4-benzoquinol methylase: EKO11_4524.
(8) 5-Methoxy-2-methyl-3-(all-trans-polyprenyl)benzene-1,4-diol => 3-Demethylubiquinol. 5-Methoxy-2-methyl-3-(all-trans-polyprenyl)benzene-1,4-diol + Reduced acceptor + Oxygen <=> 3-Demethylubiquinol + Acceptor + H2O (R12067, EC 1.14.99.60). Catalysed by 3-demethoxyubiquinol 3-hydroxylase: EKO11_3204.
(9) 3-Demethylubiquinol => Ubiquinol. S-Adenosyl-L-methionine + 3-Demethylubiquinol <=> S-Adenosyl-L-homocysteine + Ubiquinol (R12657, EC 2.1.1.64). Catalysed by 2-polyprenyl-6-hydroxyphenyl methylase / 3-demethylubiquinone-9 3-methyltransferase: EKO11_1530.

Reaction sequence 5 (genes listed for only part of it):
(1) GTP => Formamidopyrimidine nucleoside triphosphate. GTP + H2O <=> Formamidopyrimidine nucleoside triphosphate (R00428, EC 3.5.4.16). Catalysed by GTP cyclohydrolase IA: EKO11_1601.
(2) Formamidopyrimidine nucleoside triphosphate => 2,5-Diaminopyrimidine nucleoside triphosphate. Formamidopyrimidine nucleoside triphosphate + H2O <=> 2,5-Diaminopyrimidine nucleoside triphosphate + Formate (R05046, EC 3.5.4.16). Catalysed by GTP cyclohydrolase IA: EKO11_1601.
(3) 2,5-Diaminopyrimidine nucleoside triphosphate <=> 2,5-Diamino-6-(5'-triphosphoryl-3',4'-trihydroxy-2'-oxopentyl)-amino-4-oxopyrimidine (R05048, EC 3.5.4.16). Catalysed by GTP cyclohydrolase IA: EKO11_1601.
(4) 2,5-Diamino-6-(5'-triphosphoryl-3',4'-trihydroxy-2'-oxopentyl)-amino-4-oxopyrimidine => 7,8-Dihydroneopterin 3'-triphosphate. 7,8-Dihydroneopterin 3'-triphosphate + H2O <=> 2,5-Diamino-6-(5'-triphosphoryl-3',4'-trihydroxy-2'-oxopentyl)-amino-4-oxopyrimidine (R04639, EC 3.5.4.16). Catalysed by GTP cyclohydrolase IA: EKO11_1601.
(5) 7,8-Dihydroneopterin 3'-triphosphate => Dihydroneopterin phosphate. 7,8-Dihydroneopterin 3'-triphosphate + H2O <=> Dihydroneopterin phosphate + Diphosphate (R04638, EC 3.6.1.67). Catalysed by dihydroneopterin triphosphate diphosphatase: EKO11_1903.
(6) Dihydroneopterin phosphate => 7,8-Dihydroneopterin. Reaction R04621. No gene is listed for this step.
Alternative to steps 5-6: 7,8-Dihydroneopterin 3'-triphosphate => 7,8-Dihydroneopterin. 7,8-Dihydroneopterin 3'-triphosphate + 3 H2O <=> 7,8-Dihydroneopterin + 3 Orthophosphate (R04620, EC 3.1.3.1). Catalysed by alkaline phosphatase: EKO11_3465.
(7) 7,8-Dihydroneopterin => 6-(Hydroxymethyl)-7,8-dihydropterin. 7,8-Dihydroneopterin <=> Glycolaldehyde + 6-(Hydroxymethyl)-7,8-dihydropterin (R03504, EC 4.1.2.25). Catalysed by 7,8-dihydroneopterin aldolase/epimerase/oxygenase: EKO11_0660.
(8) 6-(Hydroxymethyl)-7,8-dihydropterin => 6-Hydroxymethyl-7,8-dihydropterin diphosphate. ATP + 6-(Hydroxymethyl)-7,8-dihydropterin <=> AMP + 6-Hydroxymethyl-7,8-dihydropterin diphosphate (R03503, EC 2.7.6.3). Catalysed by 2-amino-4-hydroxy-6-hydroxymethyldihydropteridine diphosphokinase: EKO11_3774.
(9) From the product of step 7: 6-(Hydroxymethyl)-7,8-dihydropterin => Dihydropteroate. 6-(Hydroxymethyl)-7,8-dihydropterin + 4-Aminobenzoate <=> Dihydropteroate + H2O (R03066, EC 2.5.1.15). Catalysed by dihydropteroate synthase: EKO11_0541.
(10) From the product of step 8: 6-Hydroxymethyl-7,8-dihydropterin diphosphate => Dihydropteroate. 6-Hydroxymethyl-7,8-dihydropterin diphosphate + 4-Aminobenzoate <=> Diphosphate + Dihydropteroate (R03067, EC 2.5.1.15). Catalysed by dihydropteroate synthase: EKO11_0541.
(11) Dihydropteroate => Dihydrofolate. ATP + Dihydropteroate + L-Glutamate <=> ADP + Orthophosphate + Dihydrofolate (R02237, EC 6.3.2.12, 6.3.2.17). Catalysed by dihydrofolate synthase / folylpolyglutamate synthase: EKO11_1450.
(12) Dihydrofolate <=> Tetrahydrofolate. Tetrahydrofolate + NAD+ <=> Dihydrofolate + NADH + H+ (R00936, EC 1.5.1.3). Catalysed by dihydrofolate reductase: EKO11_3864. Alternatively: Tetrahydrofolate + NADP+ <=> Dihydrofolate + NADPH + H+ (R00939, EC 1.5.1.3). Catalysed by dihydrofolate reductase: EKO11_3864.

Reaction sequence 6 (genes listed for only part of it):
(1) Sulfur-carrier protein => Adenylyl-[sulfur-carrier protein]. Sulfur-carrier protein + ATP <=> Adenylyl-[sulfur-carrier protein] + Diphosphate (R07459, EC 2.7.7.73). Catalysed by sulfur carrier protein ThiS adenylyltransferase: EKO11_4329.
(2) Adenylyl-[sulfur-carrier protein] => Thiocarboxy-[sulfur-carrier protein]. [Enzyme]-S-sulfanylcysteine + Adenylyl-[sulfur-carrier protein] + Reduced acceptor <=> AMP + Thiocarboxy-[sulfur-carrier protein] + [Enzyme]-cysteine + Acceptor (R07461, EC 2.8.1.4). Catalysed by tRNA uracil 4-sulfurtransferase: EKO11_3426.
(3) New starting compound: L-Tyrosine => Iminoglycine. L-Tyrosine + S-Adenosyl-L-methionine + Reduced acceptor <=> Iminoglycine + 4-Cresol + 5'-Deoxyadenosine + L-Methionine + Acceptor (R10246, EC 4.1.99.19). Catalysed by 2-iminoacetate synthase: EKO11_4332.
(4) 1-Deoxy-D-xylulose 5-phosphate + Iminoglycine + Thiocarboxy-[sulfur-carrier protein] => 2-[(2R,5Z)-2-Carboxy-4-methylthiazol-5(2H)-ylidene]ethyl phosphate. 1-Deoxy-D-xylulose 5-phosphate + Iminoglycine + Thiocarboxy-[sulfur-carrier protein] <=> 2-[(2R,5Z)-2-Carboxy-4-methylthiazol-5(2H)-ylidene]ethyl phosphate + Sulfur-carrier protein + 2 H2O (R10247, EC 2.8.1.10). Catalysed by thiazole synthase: EKO11_4331.
(5) 2-[(2R,5Z)-2-Carboxy-4-methylthiazol-5(2H)-ylidene]ethyl phosphate => 2-(2-Carboxy-4-methylthiazol-5-yl)ethyl phosphate. Reaction R09977. No gene is listed for this step.
(6) New starting compound: Aminoimidazole ribotide => 4-Amino-2-methyl-5-(phosphooxymethyl)pyrimidine. Aminoimidazole ribotide + S-Adenosyl-L-methionine <=> 4-Amino-2-methyl-5-(phosphooxymethyl)pyrimidine + 5'-Deoxyadenosine + L-Methionine + Formate + CO (R03472, EC 4.1.99.17). Catalysed by phosphomethylpyrimidine synthase: EKO11_4327.
(7) 4-Amino-2-methyl-5-(phosphooxymethyl)pyrimidine => 4-Amino-5-hydroxymethyl-2-methylpyrimidine diphosphate. ATP + 4-Amino-2-methyl-5-(phosphooxymethyl)pyrimidine <=> ADP + 4-Amino-5-hydroxymethyl-2-methylpyrimidine diphosphate (R04509, EC 2.7.4.7). Catalysed by hydroxymethylpyrimidine/phosphomethylpyrimidine kinase: EKO11_1651.
(8) 4-Amino-5-hydroxymethyl-2-methylpyrimidine diphosphate + 2-(2-Carboxy-4-methylthiazol-5-yl)ethyl phosphate => Thiamin monophosphate. 4-Amino-5-hydroxymethyl-2-methylpyrimidine diphosphate + 2-(2-Carboxy-4-methylthiazol-5-yl)ethyl phosphate <=> Thiamin monophosphate + Diphosphate + CO2 (R10712, EC 2.5.1.3). Catalysed by thiamine-phosphate pyrophosphorylase: EKO11_4328.
(9) Thiamin monophosphate => Thiamin diphosphate. ATP + Thiamin monophosphate <=> ADP + Thiamin diphosphate (R00617, EC 2.7.4.16). Catalysed by thiamine-monophosphate kinase: EKO11_3432.

Reaction sequence 7:
(1) L-Glutamyl-tRNA(Glu) => (S)-4-Amino-5-oxopentanoate. Reaction R04109 (EKO11_2644), as in step 2 of reaction sequence 1.
(2) (S)-4-Amino-5-oxopentanoate => 5-Aminolevulinate. Reaction R02272 (EKO11_3762), as in step 3 of reaction sequence 1.
(3) 5-Aminolevulinate => Porphobilinogen. Reaction R00036 (EKO11_3476), as in step 4 of reaction sequence 1.
(4) Porphobilinogen => Hydroxymethylbilane. Reaction R00084 (EKO11_4554), as in step 5 of reaction sequence 1.
(5) Hydroxymethylbilane => Uroporphyrinogen III. Reaction R03165 (EKO11_4555), as in step 6 of reaction sequence 1.
(6) Uroporphyrinogen III => Precorrin 2. 2 S-Adenosyl-L-methionine + Uroporphyrinogen III <=> 2 S-Adenosyl-L-homocysteine + Precorrin 2 (R03194, EC 2.1.1.107). Catalysed by uroporphyrin-III C-methyltransferase / precorrin-2 dehydrogenase / sirohydrochlorin ferrochelatase: EKO11_0376; uroporphyrin-III C-methyltransferase: EKO11_4556.
(7) Precorrin 2 => Sirohydrochlorin. Precorrin 2 + NAD+ <=> Sirohydrochlorin + NADH + H+ (R03947, EC 1.3.1.76). Catalysed by uroporphyrin-III C-methyltransferase / precorrin-2 dehydrogenase / sirohydrochlorin ferrochelatase: EKO11_0376.
(8) Sirohydrochlorin => Siroheme. Siroheme + 2 H+ <=> Fe2+ + Sirohydrochlorin (R02864, EC 4.99.1.4). Catalysed by uroporphyrin-III C-methyltransferase / precorrin-2 dehydrogenase / sirohydrochlorin ferrochelatase: EKO11_0376.

Reaction sequence 8:
(1) Chorismate <=> 4-Hydroxybenzoate. Reaction R01302 (EKO11_4281), as in step 1 of reaction sequence 4.
(2) 4-Hydroxybenzoate + all-trans-Polyprenyl diphosphate => 4-Hydroxy-3-polyprenylbenzoate. Reaction R05000 (EKO11_4280), as in step 2 of reaction sequence 4.
(3) 4-Hydroxy-3-polyprenylbenzoate => 2-Polyprenylphenol. Reaction R04985 (EKO11_4516, EKO11_1030, EKO11_1454), as in step 3 of reaction sequence 4.
(4) 2-Polyprenylphenol => 2-Polyprenyl-6-hydroxyphenol. 2-Polyprenylphenol + Prephenate + Acceptor <=> 2-Polyprenyl-6-hydroxyphenol + Phenylpyruvate + CO2 + Reduced acceptor (R13439, EC 1.97.1.15). Catalysed by 2-(all-trans-polyprenyl)phenol 6-hydroxylase (prephenate) UbiU: EKO11_0559; 2-(all-trans-polyprenyl)phenol 6-hydroxylase (prephenate) UbiV: EKO11_0558.
(5) 2-Polyprenyl-6-hydroxyphenol => 2-Polyprenyl-6-methoxyphenol. Reaction R08769 (EKO11_1530), as in step 5 of reaction sequence 4.
(6) 2-Polyprenyl-6-methoxyphenol => 2-Methoxy-6-all-trans-polyprenyl-1,4-benzoquinol. 2-Polyprenyl-6-methoxyphenol + Prephenate + Acceptor <=> 2-Methoxy-6-all-trans-polyprenyl-1,4-benzoquinol + Phenylpyruvate + CO2 + Reduced acceptor (R13440, EC 1.97.1.15). Catalysed by 2-(all-trans-polyprenyl)phenol 6-hydroxylase (prephenate) UbiU: EKO11_0559; 2-(all-trans-polyprenyl)phenol 6-hydroxylase (prephenate) UbiV: EKO11_0558.
(7) 2-Methoxy-6-all-trans-polyprenyl-1,4-benzoquinol => 5-Methoxy-2-methyl-3-(all-trans-polyprenyl)benzene-1,4-diol. Reaction R09737 (EKO11_4524), as in step 7 of reaction sequence 4.
(8) 5-Methoxy-2-methyl-3-(all-trans-polyprenyl)benzene-1,4-diol => 3-Demethylubiquinol. 5-Methoxy-2-methyl-3-(all-trans-polyprenyl)benzene-1,4-diol + Prephenate + Acceptor <=> 3-Demethylubiquinol + Phenylpyruvate + CO2 + Reduced acceptor (R13441, EC 1.97.1.15). Catalysed by 2-(all-trans-polyprenyl)phenol 6-hydroxylase (prephenate) UbiU: EKO11_0559; 2-(all-trans-polyprenyl)phenol 6-hydroxylase (prephenate) UbiV: EKO11_0558.
(9) 3-Demethylubiquinol => Ubiquinol. Reaction R12657 (EKO11_1530), as in step 9 of reaction sequence 4.

Reaction sequence 9:
(1) D-Erythrose 4-phosphate <=> 4-Phospho-D-erythronate. D-Erythrose 4-phosphate + NAD+ + H2O <=> 4-Phospho-D-erythronate + NADH + H+ (R01825, EC 1.2.1.72). Catalysed by D-erythrose 4-phosphate dehydrogenase: EKO11_0804.
(2) 4-Phospho-D-erythronate <=> 2-Oxo-3-hydroxy-4-phosphobutanoate. 4-Phospho-D-erythronate + NAD+ <=> 2-Oxo-3-hydroxy-4-phosphobutanoate + NADH + H+ (R04210, EC 1.1.1.290). Catalysed by erythronate-4-phosphate dehydrogenase: EKO11_1445.
(3) 2-Oxo-3-hydroxy-4-phosphobutanoate <=> O-Phospho-4-hydroxy-L-threonine. O-Phospho-4-hydroxy-L-threonine + 2-Oxoglutarate <=> 2-Oxo-3-hydroxy-4-phosphobutanoate + L-Glutamate (R05085, EC 2.6.1.52). Catalysed by phosphoserine aminotransferase: EKO11_2923.
(4) O-Phospho-4-hydroxy-L-threonine => 2-Amino-3-oxo-4-phosphonooxybutyrate. O-Phospho-4-hydroxy-L-threonine + NAD+ <=> 2-Amino-3-oxo-4-phosphonooxybutyrate + NADH + H+ (R05681, EC 1.1.1.262). Catalysed by 4-hydroxythreonine-4-phosphate dehydrogenase: EKO11_3860.
(5) 2-Amino-3-oxo-4-phosphonooxybutyrate => 3-Amino-2-oxopropyl phosphate. 2-Amino-3-oxo-4-phosphonooxybutyrate <=> 3-Amino-2-oxopropyl phosphate + CO2 (R07406, EC 1.1.1.262). Catalysed by 4-hydroxythreonine-4-phosphate dehydrogenase: EKO11_3860.
(6) 3-Amino-2-oxopropyl phosphate => Pyridoxine phosphate. 3-Amino-2-oxopropyl phosphate + 1-Deoxy-D-xylulose 5-phosphate <=> Pyridoxine phosphate + Orthophosphate + 2 H2O (R05838, EC 2.6.99.2). Catalysed by pyridoxine 5-phosphate synthase: EKO11_1169.
(7) Pyridoxine phosphate => Pyridoxal phosphate. Pyridoxine phosphate + Oxygen <=> Hydrogen peroxide + Pyridoxal phosphate (R00278, EC 1.4.3.5). Catalysed by pyridoxamine 5'-phosphate oxidase: EKO11_2136.

Reaction sequence 10:
(1) L-Glutamine => Carbamoyl phosphate. 2 ATP + L-Glutamine + HCO3- + H2O <=> 2 ADP + Orthophosphate + L-Glutamate + Carbamoyl phosphate (R00575, EC 6.3.5.5). Catalysed by carbamoyl-phosphate synthase large subunit: EKO11_3880; carbamoyl-phosphate synthase small subunit: EKO11_3881.
(2) Carbamoyl phosphate => N-Carbamoyl-L-aspartate. Carbamoyl phosphate + L-Aspartate <=> Orthophosphate + N-Carbamoyl-L-aspartate (R01397, EC 2.1.3.2). Catalysed by aspartate carbamoyltransferase catalytic subunit: EKO11_4066; aspartate carbamoyltransferase regulatory subunit: EKO11_4067.
(3) N-Carbamoyl-L-aspartate => (S)-Dihydroorotate. (S)-Dihydroorotate + H2O <=> N-Carbamoyl-L-aspartate (R01993, EC 3.5.2.3). Catalysed by dihydroorotase: EKO11_2771.
(4) (S)-Dihydroorotate => Orotate. (S)-Dihydroorotate + Quinone <=> Orotate + Hydroquinone (R01868, EC 1.3.5.2). Catalysed by dihydroorotate dehydrogenase: EKO11_2885.
(5) Orotate + 5-Phospho-alpha-D-ribose 1-diphosphate => Orotidine 5'-phosphate. Orotidine 5'-phosphate + Diphosphate <=> Orotate + 5-Phospho-alpha-D-ribose 1-diphosphate (R01870, EC 2.4.2.10). Catalysed by orotate phosphoribosyltransferase: EKO11_0081.

Name of this pathway: Biosynthesis of cofactors - eko
KEGG pathway eko01240
Class: Pathway map
